# Biosynthesis of amino acids - Xenorhabdus nematophila ATCC 19061
KEGG pathway xne01230
Organism: Xenorhabdus nematophila ATCC 19061 (Prokaryotes > Bacteria > Enterobacteria > Xenorhabdus)
Derived from the reference map by orthology, which does not show that the pathway is active here.
Class: Pathway map

This map presents a modular architecture of the biosynthesis pathways of twenty amino acids, which may be viewed as consisting of the core part and its extensions. The core part is the KEGG module for conversion of three-carbon compounds from glyceraldehyde-3P to pyruvate, together with the pathways around serine and glycine. This KEGG module is the most conserved one in the KEGG MODULE database and is found in almost all the completely sequenced genomes. The extensions are the pathways containing the reaction modules RM001, RM033, RM032, and RM002 for biosynthesis of branched-chain amino acids (left) and basic amino acids (bottom), and the pathways for biosynthesis of histidine and aromatic amino acids (top right). It is interesting to note that the so-called essential amino acids that cannot be synthesized in human and other organisms generally appear in these extensions. Furthermore, the bottom extension of basic amino acids appears to be most divergent containing multiple pathways for lysine biosynthesis and multiple gene sets for arginine biosynthesis.

Valine/isoleucine biosynthesis, pyruvate => valine / 2-oxobutanoate => isoleucine (module M00019, complete in this genome)
1) Pyruvate => (S)-2-Acetolactate. (S)-2-Acetolactate + CO2 <=> 2 Pyruvate (R00226, EC 2.2.1.6). Catalysed by acetolactate synthase I/II/III large subunit: XNC1_0368, ilvI (XNC1_1045), XNC1_3581; acetolactate synthase I/III small subunit: ilvH (XNC1_1046); acetolactate synthase II small subunit: ilvM (XNC1_0369).
2) (S)-2-Acetolactate <=> 3-Hydroxy-3-methyl-2-oxobutanoic acid (R05071, EC 1.1.1.86). Catalysed by ketol-acid reductoisomerase: ilvC (XNC1_0376).
3) 3-Hydroxy-3-methyl-2-oxobutanoic acid => (R)-2,3-Dihydroxy-3-methylbutanoate. (R)-2,3-Dihydroxy-3-methylbutanoate + NADP+ <=> 3-Hydroxy-3-methyl-2-oxobutanoic acid + NADPH + H+ (R04440, EC 1.1.1.86). Catalysed by ketol-acid reductoisomerase: ilvC.
- Alternative to steps 2-3: (S)-2-Acetolactate => (R)-2,3-Dihydroxy-3-methylbutanoate. (R)-2,3-Dihydroxy-3-methylbutanoate + NADP+ <=> (S)-2-Acetolactate + NADPH + H+ (R04439, EC 1.1.1.86). Catalysed by ketol-acid reductoisomerase: ilvC.
4) (R)-2,3-Dihydroxy-3-methylbutanoate => 3-Methyl-2-oxobutanoic acid. (R)-2,3-Dihydroxy-3-methylbutanoate <=> 3-Methyl-2-oxobutanoic acid + H2O (R04441, EC 4.2.1.9). Catalysed by dihydroxy-acid dehydratase: ilvD (XNC1_0371).
5) 3-Methyl-2-oxobutanoic acid <=> L-Valine. L-Valine + 2-Oxoglutarate <=> 3-Methyl-2-oxobutanoic acid + L-Glutamate (R01214, EC 2.6.1.42). Catalysed by branched-chain amino acid aminotransferase: ilvE (XNC1_0370).
6) New starting compound: 2-Oxobutanoate => (S)-2-Aceto-2-hydroxybutanoate. Pyruvate + 2-Oxobutanoate <=> (S)-2-Aceto-2-hydroxybutanoate + CO2 (R08648, EC 2.2.1.6). Catalysed by acetolactate synthase I/II/III large subunit: XNC1_0368, ilvI, XNC1_3581; acetolactate synthase I/III small subunit: ilvH; acetolactate synthase II small subunit: ilvM.
7) (S)-2-Aceto-2-hydroxybutanoate <=> (R)-3-Hydroxy-3-methyl-2-oxopentanoate (R05069, EC 1.1.1.86). Catalysed by ketol-acid reductoisomerase: ilvC.
8) (R)-3-Hydroxy-3-methyl-2-oxopentanoate => (R)-2,3-Dihydroxy-3-methylpentanoate. (R)-2,3-Dihydroxy-3-methylpentanoate + NADP+ <=> (R)-3-Hydroxy-3-methyl-2-oxopentanoate + NADPH + H+ (R05068, EC 1.1.1.86). Catalysed by ketol-acid reductoisomerase: ilvC.
9) (R)-2,3-Dihydroxy-3-methylpentanoate => (S)-3-Methyl-2-oxopentanoic acid. (R)-2,3-Dihydroxy-3-methylpentanoate <=> (S)-3-Methyl-2-oxopentanoic acid + H2O (R05070, EC 4.2.1.9). Catalysed by dihydroxy-acid dehydratase: ilvD.
10) (S)-3-Methyl-2-oxopentanoic acid <=> L-Isoleucine. L-Isoleucine + 2-Oxoglutarate <=> (S)-3-Methyl-2-oxopentanoic acid + L-Glutamate (R02199, EC 2.6.1.42). Catalysed by branched-chain amino acid aminotransferase: ilvE.

Lysine biosynthesis, succinyl-DAP pathway, aspartate => lysine (module M00016, complete in this genome)
1) L-Aspartate => 4-Phospho-L-aspartate. ATP + L-Aspartate <=> ADP + 4-Phospho-L-aspartate (R00480, EC 2.7.2.4). Catalysed by aspartate kinase: lysC (XNC1_3941); bifunctional aspartokinase / homoserine dehydrogenase 1: thrA (XNC1_0692); bifunctional aspartokinase / homoserine dehydrogenase 2: metL (XNC1_0228).
2) 4-Phospho-L-aspartate => L-Aspartate 4-semialdehyde. L-Aspartate 4-semialdehyde + Orthophosphate + NADP+ <=> 4-Phospho-L-aspartate + NADPH + H+ (R02291, EC 1.2.1.11). Catalysed by aspartate-semialdehyde dehydrogenase: asd (XNC1_0007).
3) L-Aspartate 4-semialdehyde => (2S,4S)-4-Hydroxy-2,3,4,5-tetrahydrodipicolinate. L-Aspartate 4-semialdehyde + Pyruvate <=> (2S,4S)-4-Hydroxy-2,3,4,5-tetrahydrodipicolinate + H2O (R10147, EC 4.3.3.7). Catalysed by 4-hydroxy-tetrahydrodipicolinate synthase: XNC1_2276, dapA (XNC1_2663).
4) (2S,4S)-4-Hydroxy-2,3,4,5-tetrahydrodipicolinate => 2,3,4,5-Tetrahydrodipicolinate. 2,3,4,5-Tetrahydrodipicolinate + NAD+ + H2O <=> (2S,4S)-4-Hydroxy-2,3,4,5-tetrahydrodipicolinate + NADH + H+ (R04198, EC 1.17.1.8). Catalysed by 4-hydroxy-tetrahydrodipicolinate reductase: dapB (XNC1_3794). Alternatively: 2,3,4,5-Tetrahydrodipicolinate + NADP+ + H2O <=> (2S,4S)-4-Hydroxy-2,3,4,5-tetrahydrodipicolinate + NADPH + H+ (R04199, EC 1.17.1.8). Catalysed by 4-hydroxy-tetrahydrodipicolinate reductase: dapB.
5) 2,3,4,5-Tetrahydrodipicolinate => N-Succinyl-2-L-amino-6-oxoheptanedioate. Succinyl-CoA + 2,3,4,5-Tetrahydrodipicolinate + H2O <=> CoA + N-Succinyl-2-L-amino-6-oxoheptanedioate (R04365, EC 2.3.1.117). Catalysed by 2,3,4,5-tetrahydropyridine-2,6-dicarboxylate N-succinyltransferase: dapD (XNC1_4010).
6) N-Succinyl-2-L-amino-6-oxoheptanedioate => N-Succinyl-LL-2,6-diaminoheptanedioate. N-Succinyl-LL-2,6-diaminoheptanedioate + 2-Oxoglutarate <=> N-Succinyl-2-L-amino-6-oxoheptanedioate + L-Glutamate (R04475, EC 2.6.1.17). Catalysed by acetylornithine/N-succinyldiaminopimelate aminotransferase: argD (XNC1_4336).
7) N-Succinyl-LL-2,6-diaminoheptanedioate => LL-2,6-Diaminoheptanedioate. N-Succinyl-LL-2,6-diaminoheptanedioate + H2O <=> Succinate + LL-2,6-Diaminoheptanedioate (R02734, EC 3.5.1.18). Catalysed by succinyl-diaminopimelate desuccinylase: dapE (XNC1_2654).
8) LL-2,6-Diaminoheptanedioate <=> meso-2,6-Diaminoheptanedioate (R02735, EC 5.1.1.7). Catalysed by diaminopimelate epimerase: dapF (XNC1_0409).
9) meso-2,6-Diaminoheptanedioate => L-Lysine. meso-2,6-Diaminoheptanedioate <=> L-Lysine + CO2 (R00451, EC 4.1.1.20). Catalysed by diaminopimelate decarboxylase: lysA (XNC1_3042).

Methionine biosynthesis, aspartate => homoserine => methionine (module M00017, complete in this genome)
1) L-Aspartate => 4-Phospho-L-aspartate. Reaction R00480 (lysC, thrA, metL), as in step 1 of module M00016.
2) 4-Phospho-L-aspartate => L-Aspartate 4-semialdehyde. Reaction R02291 (asd), as in step 2 of module M00016.
3) L-Aspartate 4-semialdehyde => L-Homoserine. L-Homoserine + NAD+ <=> L-Aspartate 4-semialdehyde + NADH + H+ (R01773, EC 1.1.1.3). Catalysed by bifunctional aspartokinase / homoserine dehydrogenase 1: thrA; bifunctional aspartokinase / homoserine dehydrogenase 2: metL. Alternatively: L-Homoserine + NADP+ <=> L-Aspartate 4-semialdehyde + NADPH + H+ (R01775, EC 1.1.1.3). Catalysed by bifunctional aspartokinase / homoserine dehydrogenase 1: thrA; bifunctional aspartokinase / homoserine dehydrogenase 2: metL.
4) L-Homoserine => O-Succinyl-L-homoserine. Succinyl-CoA + L-Homoserine <=> CoA + O-Succinyl-L-homoserine (R01777, EC 2.3.1.46). Catalysed by homoserine O-succinyltransferase/O-acetyltransferase: metA (XNC1_3973).
5) O-Succinyl-L-homoserine => L-Cystathionine. O-Succinyl-L-homoserine + L-Cysteine <=> L-Cystathionine + Succinate (R03260, EC 2.5.1.48). Catalysed by cystathionine gamma-synthase: metB (XNC1_0227).
6) From the product of step 3: L-Homoserine => O-Phospho-L-homoserine. ATP + L-Homoserine <=> ADP + O-Phospho-L-homoserine (R01771, EC 2.7.1.39). Catalysed by homoserine kinase: thrB (XNC1_0693).
7) O-Phospho-L-homoserine => L-Cystathionine. Reaction R13363. No gene is listed for this step.
8) L-Cystathionine => L-Homocysteine. L-Cystathionine + H2O <=> L-Homocysteine + Ammonia + Pyruvate (R01286, EC 4.4.1.13). Catalysed by cysteine-S-conjugate beta-lyase: metC (XNC1_3762).
9) L-Homocysteine => L-Methionine. 5-Methyltetrahydropteroyltri-L-glutamate + L-Homocysteine <=> Tetrahydropteroyltri-L-glutamate + L-Methionine (R04405, EC 2.1.1.14). Catalysed by 5-methyltetrahydropteroyltriglutamate--homocysteine methyltransferase: metE (XNC1_3892).

Histidine biosynthesis, PRPP => histidine (module M00026, complete in this genome)
1) 5-Phospho-alpha-D-ribose 1-diphosphate => 1-(5-Phospho-D-ribosyl)-ATP. 1-(5-Phospho-D-ribosyl)-ATP + Diphosphate <=> ATP + 5-Phospho-alpha-D-ribose 1-diphosphate (R01071, EC 2.4.2.17). Catalysed by ATP phosphoribosyltransferase: hisG (XNC1_1520).
2) 1-(5-Phospho-D-ribosyl)-ATP => Phosphoribosyl-AMP. 1-(5-Phospho-D-ribosyl)-ATP + H2O <=> Phosphoribosyl-AMP + Diphosphate (R04035, EC 3.6.1.31). Catalysed by phosphoribosyl-AMP cyclohydrolase / phosphoribosyl-ATP pyrophosphohydrolase: hisI (XNC1_1513).
3) Phosphoribosyl-AMP => 5-(5-Phospho-D-ribosylaminoformimino)-1-(5-phosphoribosyl)-imidazole-4-carboxamide. Phosphoribosyl-AMP + H2O <=> 5-(5-Phospho-D-ribosylaminoformimino)-1-(5-phosphoribosyl)-imidazole-4-carboxamide (R04037, EC 3.5.4.19). Catalysed by phosphoribosyl-AMP cyclohydrolase / phosphoribosyl-ATP pyrophosphohydrolase: hisI.
4) 5-(5-Phospho-D-ribosylaminoformimino)-1-(5-phosphoribosyl)-imidazole-4-carboxamide <=> N-(5'-Phospho-D-1'-ribulosylformimino)-5-amino-1-(5''-phospho-D-ribosyl)-4-imidazolecarboxamide (R04640, EC 5.3.1.16). Catalysed by phosphoribosylformimino-5-aminoimidazole carboxamide ribotide isomerase: hisA (XNC1_1515); phosphoribosyl isomerase A: XNC1_2201.
5) N-(5'-Phospho-D-1'-ribulosylformimino)-5-amino-1-(5''-phospho-D-ribosyl)-4-imidazolecarboxamide => D-erythro-1-(Imidazol-4-yl)glycerol 3-phosphate. N-(5'-Phospho-D-1'-ribulosylformimino)-5-amino-1-(5''-phospho-D-ribosyl)-4-imidazolecarboxamide + L-Glutamine <=> D-erythro-1-(Imidazol-4-yl)glycerol 3-phosphate + 1-(5'-Phosphoribosyl)-5-amino-4-imidazolecarboxamide + L-Glutamate (R04558, EC 4.3.2.10). Catalysed by imidazole glycerol-phosphate synthase subunit HisF: hisF (XNC1_1514); imidazole glycerol-phosphate synthase subunit HisH: hisH (XNC1_1516).
6) D-erythro-1-(Imidazol-4-yl)glycerol 3-phosphate => 3-(Imidazol-4-yl)-2-oxopropyl phosphate. D-erythro-1-(Imidazol-4-yl)glycerol 3-phosphate <=> 3-(Imidazol-4-yl)-2-oxopropyl phosphate + H2O (R03457, EC 4.2.1.19). Catalysed by imidazoleglycerol-phosphate dehydratase / histidinol-phosphatase: hisB (XNC1_1517).
7) 3-(Imidazol-4-yl)-2-oxopropyl phosphate => L-Histidinol phosphate. L-Histidinol phosphate + 2-Oxoglutarate <=> 3-(Imidazol-4-yl)-2-oxopropyl phosphate + L-Glutamate (R03243, EC 2.6.1.9). Catalysed by histidinol-phosphate aminotransferase: XNC1_1308, hisC (XNC1_1518).
8) L-Histidinol phosphate => L-Histidinol. L-Histidinol phosphate + H2O <=> L-Histidinol + Orthophosphate (R03013, EC 3.1.3.15). Catalysed by imidazoleglycerol-phosphate dehydratase / histidinol-phosphatase: hisB; histidinol-phosphatase: XNC1_4359.
9) L-Histidinol => L-Histidinal. L-Histidinol + NAD+ <=> L-Histidinal + NADH + H+ (R03012, EC 1.1.1.23). Catalysed by histidinol dehydrogenase: hisD (XNC1_1519).
10) L-Histidinal => L-Histidine. L-Histidinal + H2O + NAD+ <=> L-Histidine + NADH + H+ (R01163, EC 1.1.1.23). Catalysed by histidinol dehydrogenase: hisD.

Shikimate pathway, phosphoenolpyruvate + erythrose-4P => chorismate (module M00022, complete in this genome)
1) Phosphoenolpyruvate + D-Erythrose 4-phosphate => 2-Dehydro-3-deoxy-D-arabino-heptonate 7-phosphate. Phosphoenolpyruvate + D-Erythrose 4-phosphate + H2O <=> 2-Dehydro-3-deoxy-D-arabino-heptonate 7-phosphate + Orthophosphate (R01826, EC 2.5.1.54). Catalysed by 3-deoxy-7-phosphoheptulonate synthase: aroF (XNC1_1274), aroG (XNC1_1424).
2) 2-Dehydro-3-deoxy-D-arabino-heptonate 7-phosphate => 3-Dehydroquinate. 2-Dehydro-3-deoxy-D-arabino-heptonate 7-phosphate <=> 3-Dehydroquinate + Orthophosphate (R03083, EC 4.2.3.4). Catalysed by 3-dehydroquinate synthase: aroB (XNC1_0061).
3) 3-Dehydroquinate => 3-Dehydroshikimate. 3-Dehydroquinate <=> 3-Dehydroshikimate + H2O (R03084, EC 4.2.1.10). Catalysed by 3-dehydroquinate dehydratase II: aroQ (XNC1_0793).
4) 3-Dehydroshikimate => Shikimate. Shikimate + NADP+ <=> 3-Dehydroshikimate + NADPH + H+ (R02413, EC 1.1.1.25). Catalysed by shikimate dehydrogenase: aroE (XNC1_0354).
5) Shikimate => Shikimate 3-phosphate. ATP + Shikimate <=> ADP + Shikimate 3-phosphate (R02412, EC 2.7.1.71). Catalysed by shikimate kinase: aroK (XNC1_0062), aroL (XNC1_1257).
6) Shikimate 3-phosphate => 5-O-(1-Carboxyvinyl)-3-phosphoshikimate. Phosphoenolpyruvate + Shikimate 3-phosphate <=> Orthophosphate + 5-O-(1-Carboxyvinyl)-3-phosphoshikimate (R03460, EC 2.5.1.19). Catalysed by 3-phosphoshikimate 1-carboxyvinyltransferase: aroA (XNC1_1563), aroA (XNC1_3578).
7) 5-O-(1-Carboxyvinyl)-3-phosphoshikimate => Chorismate. 5-O-(1-Carboxyvinyl)-3-phosphoshikimate <=> Chorismate + Orthophosphate (R01714, EC 4.2.3.5). Catalysed by chorismate synthase: aroC (XNC1_3183).

Tryptophan biosynthesis, chorismate => tryptophan (module M00023, complete in this genome)
1) Chorismate => Anthranilate. Chorismate + Ammonia <=> Anthranilate + Pyruvate + H2O (R00985, EC 4.1.3.27). Catalysed by anthranilate synthase component I: trpE (XNC1_2433); anthranilate synthase component II: trpG (XNC1_2434); anthranilate synthase/phosphoribosyltransferase: trpD (XNC1_2435). Alternatively: Chorismate + L-Glutamine <=> Anthranilate + Pyruvate + L-Glutamate (R00986, EC 4.1.3.27). Catalysed by anthranilate synthase component I: trpE; anthranilate synthase component II: trpG; anthranilate synthase/phosphoribosyltransferase: trpD.
2) Anthranilate => N-(5-Phospho-D-ribosyl)anthranilate. N-(5-Phospho-D-ribosyl)anthranilate + Diphosphate <=> Anthranilate + 5-Phospho-alpha-D-ribose 1-diphosphate (R01073, EC 2.4.2.18). Catalysed by anthranilate synthase/phosphoribosyltransferase: trpD.
3) N-(5-Phospho-D-ribosyl)anthranilate <=> 1-(2-Carboxyphenylamino)-1-deoxy-D-ribulose 5-phosphate (R03509, EC 5.3.1.24). Catalysed by indole-3-glycerol phosphate synthase / phosphoribosylanthranilate isomerase: trpC (XNC1_2436); phosphoribosyl isomerase A: XNC1_2201.
4) 1-(2-Carboxyphenylamino)-1-deoxy-D-ribulose 5-phosphate => Indoleglycerol phosphate. 1-(2-Carboxyphenylamino)-1-deoxy-D-ribulose 5-phosphate <=> Indoleglycerol phosphate + CO2 + H2O (R03508, EC 4.1.1.48). Catalysed by indole-3-glycerol phosphate synthase / phosphoribosylanthranilate isomerase: trpC.
5) Indoleglycerol phosphate => L-Tryptophan. L-Serine + Indoleglycerol phosphate <=> L-Tryptophan + D-Glyceraldehyde 3-phosphate + H2O (R02722, EC 4.2.1.20). Catalysed by tryptophan synthase alpha chain: trpA (XNC1_2438); tryptophan synthase beta chain: trpB (XNC1_2437).

Glycolysis, core module involving three-carbon compounds (module M00002, complete in this genome)
1) Glycerone phosphate <=> D-Glyceraldehyde 3-phosphate. D-Glyceraldehyde 3-phosphate <=> Glycerone phosphate (R01015, EC 5.3.1.1). Catalysed by triosephosphate isomerase (TIM): tpiA (XNC1_0208).
2) D-Glyceraldehyde 3-phosphate <=> 3-Phospho-D-glyceroyl phosphate. D-Glyceraldehyde 3-phosphate + Orthophosphate + NAD+ <=> 3-Phospho-D-glyceroyl phosphate + NADH + H+ (R01061, EC 1.2.1.12). Catalysed by glyceraldehyde 3-phosphate dehydrogenase (phosphorylating): gapA (XNC1_2510).
3) 3-Phospho-D-glyceroyl phosphate <=> 3-Phospho-D-glycerate. ATP + 3-Phospho-D-glycerate <=> ADP + 3-Phospho-D-glyceroyl phosphate (R01512, EC 2.7.2.3). Catalysed by phosphoglycerate kinase: pgk (XNC1_3026).
4) 3-Phospho-D-glycerate <=> 2-Phospho-D-glycerate. 2-Phospho-D-glycerate <=> 3-Phospho-D-glycerate (R01518, EC 5.4.2.11). Catalysed by 2,3-bisphosphoglycerate-dependent phosphoglycerate mutase: gpmA (XNC1_1425); 2,3-bisphosphoglycerate-dependent phosphoglycerate mutase: ytjC (XNC1_0687).
5) 2-Phospho-D-glycerate <=> Phosphoenolpyruvate. 2-Phospho-D-glycerate <=> Phosphoenolpyruvate + H2O (R00658, EC 4.2.1.11). Catalysed by enolase 1/2/3: eno (XNC1_0878).
6) Phosphoenolpyruvate => Pyruvate. ATP + Pyruvate <=> ADP + Phosphoenolpyruvate (R00200, EC 2.7.1.40). Catalysed by pyruvate kinase: pykF (XNC1_1869), pykA (XNC1_2171).

Ornithine biosynthesis, glutamate => ornithine (module M00028, complete in this genome)
1) L-Glutamate => N-Acetyl-L-glutamate. Acetyl-CoA + L-Glutamate <=> CoA + N-Acetyl-L-glutamate (R00259, EC 2.3.1.1). Catalysed by amino-acid N-acetyltransferase: argA (XNC1_4034).
2) N-Acetyl-L-glutamate => N-Acetyl-L-glutamate 5-phosphate. ATP + N-Acetyl-L-glutamate <=> ADP + N-Acetyl-L-glutamate 5-phosphate (R02649, EC 2.7.2.8). Catalysed by acetylglutamate kinase: argB (XNC1_0269).
3) N-Acetyl-L-glutamate 5-phosphate => N-Acetyl-L-glutamate 5-semialdehyde. N-Acetyl-L-glutamate 5-semialdehyde + Orthophosphate + NADP+ <=> N-Acetyl-L-glutamate 5-phosphate + NADPH + H+ (R03443, EC 1.2.1.38). Catalysed by N-acetyl-gamma-glutamyl-phosphate reductase: argC (XNC1_0268).
4) N-Acetyl-L-glutamate 5-semialdehyde => N-Acetylornithine. N-Acetylornithine + 2-Oxoglutarate <=> N-Acetyl-L-glutamate 5-semialdehyde + L-Glutamate (R02283, EC 2.6.1.11). Catalysed by acetylornithine/N-succinyldiaminopimelate aminotransferase: argD.
5) N-Acetylornithine => L-Ornithine. N-Acetylornithine + H2O <=> Acetate + L-Ornithine (R00669, EC 3.5.1.16). Catalysed by acetylornithine deacetylase: argE (XNC1_0267).

Pentose phosphate pathway, non-oxidative phase, fructose-6P => ribose-5P (module M00007, complete in this genome)
1) D-Fructose 6-phosphate + D-Glyceraldehyde 3-phosphate <=> D-Erythrose 4-phosphate + D-Xylulose 5-phosphate (R01067, EC 2.2.1.1). Catalysed by transketolase: tktA (XNC1_3028).
2) D-Erythrose 4-phosphate + D-Fructose 6-phosphate <=> Sedoheptulose 7-phosphate + D-Glyceraldehyde 3-phosphate. Sedoheptulose 7-phosphate + D-Glyceraldehyde 3-phosphate <=> D-Erythrose 4-phosphate + D-Fructose 6-phosphate (R08575, EC 2.2.1.2). Catalysed by transaldolase: talB (XNC1_0703).
3) Sedoheptulose 7-phosphate + D-Glyceraldehyde 3-phosphate <=> D-Ribose 5-phosphate + D-Xylulose 5-phosphate (R01641, EC 2.2.1.1). Catalysed by transketolase: tktA.
4) D-Xylulose 5-phosphate <=> D-Ribulose 5-phosphate. D-Ribulose 5-phosphate <=> D-Xylulose 5-phosphate (R01529, EC 5.1.3.1). Catalysed by ribulose-phosphate 3-epimerase: rpe (XNC1_0058).
5) D-Ribulose 5-phosphate <=> D-Ribose 5-phosphate. D-Ribose 5-phosphate <=> D-Ribulose 5-phosphate (R01056, EC 5.3.1.6). Catalysed by ribose 5-phosphate isomerase A: rpiA (XNC1_1098).

Serine biosynthesis, glycerate-3P => serine (module M00020, complete in this genome)
1) 3-Phospho-D-glycerate <=> 3-Phosphonooxypyruvate. 3-Phospho-D-glycerate + NAD+ <=> 3-Phosphonooxypyruvate + NADH + H+ (R01513, EC 1.1.1.95). Catalysed by D-3-phosphoglycerate dehydrogenase / 2-oxoglutarate reductase: serA (XNC1_1100).
2) 3-Phosphonooxypyruvate <=> O-Phospho-L-serine. O-Phospho-L-serine + 2-Oxoglutarate <=> 3-Phosphonooxypyruvate + L-Glutamate (R04173, EC 2.6.1.52). Catalysed by phosphoserine aminotransferase: serC (XNC1_1562).
3) O-Phospho-L-serine => L-Serine. O-Phospho-L-serine + H2O <=> L-Serine + Orthophosphate (R00582, EC 3.1.3.3). Catalysed by phosphoserine phosphatase: serB (XNC1_3757).

Phenylalanine biosynthesis, chorismate => phenylpyruvate => phenylalanine (module M00024, complete in this genome)
1) Chorismate <=> Prephenate (R01715, EC 5.4.99.5). Catalysed by chorismate mutase / prephenate dehydratase: pheA (XNC1_1276); chorismate mutase / prephenate dehydrogenase: tyrA (XNC1_1275).
2) Prephenate => Phenylpyruvate. Prephenate <=> Phenylpyruvate + H2O + CO2 (R01373, EC 4.2.1.51). Catalysed by chorismate mutase / prephenate dehydratase: pheA.
3) Phenylpyruvate => L-Phenylalanine. L-Phenylalanine + 2-Oxoglutarate <=> Phenylpyruvate + L-Glutamate (R00694, EC 2.6.1.1, 2.6.1.57, 2.6.1.9). Catalysed by aspartate aminotransferase: XNC1_2154; aspartate aminotransferase: aspC (XNC1_1585); histidinol-phosphate aminotransferase: XNC1_1308, hisC; aromatic-amino-acid transaminase: tyrB (XNC1_3918).

Tyrosine biosynthesis, chorismate => HPP => tyrosine (module M00025, complete in this genome)
1) Chorismate => Prephenate. Reaction R01715 (pheA, tyrA), as in step 1 of module M00024.
2) Prephenate => 3-(4-Hydroxyphenyl)pyruvate. Prephenate + NAD+ <=> 3-(4-Hydroxyphenyl)pyruvate + CO2 + NADH + H+ (R01728, EC 1.3.1.12). Catalysed by chorismate mutase / prephenate dehydrogenase: tyrA.
3) 3-(4-Hydroxyphenyl)pyruvate => L-Tyrosine. L-Tyrosine + 2-Oxoglutarate <=> 3-(4-Hydroxyphenyl)pyruvate + L-Glutamate (R00734, EC 2.6.1.1, 2.6.1.57, 2.6.1.9). Catalysed by aspartate aminotransferase: XNC1_2154; aspartate aminotransferase: aspC; histidinol-phosphate aminotransferase: XNC1_1308, hisC; aromatic-amino-acid transaminase: tyrB.

Citrate cycle, first carbon oxidation, oxaloacetate => 2-oxoglutarate (module M00010, complete in this genome)
1) Oxaloacetate + Acetyl-CoA => Citrate. Citrate + CoA <=> Acetyl-CoA + H2O + Oxaloacetate (R00351, EC 2.3.3.1, 2.3.3.5). Catalysed by citrate synthase: gltA (XNC1_1404); 2-methylcitrate synthase: prpC (XNC1_1229).
2) Citrate => Isocitrate. Citrate <=> cis-Aconitate + H2O (R01325, EC 4.2.1.3). Catalysed by aconitate hydratase: acnA (XNC1_2415); aconitate hydratase 2 / 2-methylisocitrate dehydratase: acnB (XNC1_1090). Then: Isocitrate <=> cis-Aconitate + H2O (R01900, EC 4.2.1.3). Catalysed by aconitate hydratase: acnA; aconitate hydratase 2 / 2-methylisocitrate dehydratase: acnB. Alternatively: Citrate <=> Isocitrate (R01324, EC 4.2.1.3). Catalysed by aconitate hydratase: acnA; aconitate hydratase 2 / 2-methylisocitrate dehydratase: acnB.
3) Isocitrate => 2-Oxoglutarate. Isocitrate + NADP+ <=> Oxalosuccinate + NADPH + H+ (R01899, EC 1.1.1.42). Catalysed by isocitrate dehydrogenase: icd (XNC1_2703). Then: Oxalosuccinate <=> 2-Oxoglutarate + CO2 (R00268, EC 1.1.1.42). Catalysed by isocitrate dehydrogenase: icd. Alternatively: Isocitrate + NADP+ <=> 2-Oxoglutarate + CO2 + NADPH + H+ (R00267, EC 1.1.1.42). Catalysed by isocitrate dehydrogenase: icd.

Proline biosynthesis, glutamate => proline (module M00015, complete in this genome)
1) L-Glutamate => L-Glutamyl 5-phosphate. ATP + L-Glutamate <=> ADP + L-Glutamyl 5-phosphate (R00239, EC 2.7.2.11). Catalysed by glutamate 5-kinase: proB (XNC1_1255).
2) L-Glutamyl 5-phosphate => L-Glutamate 5-semialdehyde. L-Glutamate 5-semialdehyde + Orthophosphate + NADP+ <=> L-Glutamyl 5-phosphate + NADPH + H+ (R03313, EC 1.2.1.41). Catalysed by glutamate-5-semialdehyde dehydrogenase: proA (XNC1_1256).
3) L-Glutamate 5-semialdehyde => (S)-1-Pyrroline-5-carboxylate. L-Glutamate 5-semialdehyde <=> (S)-1-Pyrroline-5-carboxylate + H2O (R03314). Non-enzymatic.
4) (S)-1-Pyrroline-5-carboxylate => L-Proline. L-Proline + NADP+ <=> (S)-1-Pyrroline-5-carboxylate + NADPH + H+ (R01251, EC 1.5.1.2). Catalysed by pyrroline-5-carboxylate reductase: proC (XNC1_3110).

Arginine biosynthesis, ornithine => arginine (module M00844, complete in this genome)
1) Carbamoyl phosphate + L-Ornithine => L-Citrulline. Carbamoyl phosphate + L-Ornithine <=> Orthophosphate + L-Citrulline (R01398, EC 2.1.3.3). Catalysed by ornithine carbamoyltransferase: argI (XNC1_0551).
2) L-Citrulline + L-Aspartate => N-(L-Arginino)succinate. ATP + L-Citrulline + L-Aspartate <=> AMP + Diphosphate + N-(L-Arginino)succinate (R01954, EC 6.3.4.5). Catalysed by argininosuccinate synthase: XNC1_0270.
3) N-(L-Arginino)succinate => L-Arginine + Fumarate. N-(L-Arginino)succinate <=> Fumarate + L-Arginine (R01086, EC 4.3.2.1). Catalysed by argininosuccinate lyase: argH (XNC1_0271).

Cysteine biosynthesis, serine => cysteine (module M00021, complete in this genome)
1) L-Serine => O-Acetyl-L-serine. L-Serine + Acetyl-CoA <=> O-Acetyl-L-serine + CoA (R00586, EC 2.3.1.30). Catalysed by serine O-acetyltransferase: cysE (XNC1_0140).
2) O-Acetyl-L-serine + Hydrogen sulfide => L-Cysteine. O-Acetyl-L-serine + Hydrogen sulfide <=> L-Cysteine + Acetate (R00897, EC 2.5.1.47). Catalysed by cysteine synthase: XNC1_1083, cysK (XNC1_3211).

Cysteine biosynthesis, methionine => cysteine (module M00609, partly present)
1) L-Methionine => S-Adenosyl-L-methionine. Orthophosphate + Diphosphate + S-Adenosyl-L-methionine <=> ATP + L-Methionine + H2O (R00177, EC 2.5.1.6). Catalysed by S-adenosylmethionine synthetase: metK (XNC1_1024).
2) S-Adenosyl-L-methionine => S-Adenosyl-L-homocysteine. Reaction R10404. No gene is listed for this step.
3) S-Adenosyl-L-homocysteine => S-Ribosyl-L-homocysteine. S-Adenosyl-L-homocysteine + H2O <=> S-Ribosyl-L-homocysteine + Adenine (R00194, EC 3.2.2.9). Catalysed by adenosylhomocysteine nucleosidase: mtn (XNC1_0886).
4) S-Ribosyl-L-homocysteine => L-Homocysteine. S-Ribosyl-L-homocysteine <=> (S)-4,5-Dihydroxypentane-2,3-dione + L-Homocysteine (R01291, EC 4.4.1.21). Catalysed by S-ribosylhomocysteine lyase: luxS (XNC1_1265).
5) L-Homocysteine => L-Cystathionine. Reaction R10305. No gene is listed for this step.
6) L-Cystathionine => L-Cysteine. L-Cystathionine + H2O <=> L-Cysteine + Ammonia + 2-Oxobutanoate (R01001, EC 4.4.1.1). Catalysed by cystathionine gamma-lyase: metB (XNC1_1035).

Isoleucine biosynthesis, pyruvate => 2-oxobutanoate (module M00535, partly present)
1) Pyruvate => (R)-2-Methylmalate. Reaction R07399. No gene is listed for this step.
2) (R)-2-Methylmalate => 2-Methylmaleate. (R)-2-Methylmalate <=> 2-Methylmaleate + H2O (R03896, EC 4.2.1.35). Catalysed by 3-isopropylmalate/(R)-2-methylmalate dehydratase large subunit: leuC (XNC1_3115); 3-isopropylmalate/(R)-2-methylmalate dehydratase small subunit: XNC1_3114.
3) 2-Methylmaleate => D-erythro-3-Methylmalate. 2-Methylmaleate + H2O <=> D-erythro-3-Methylmalate (R03898, EC 4.2.1.35). Catalysed by 3-isopropylmalate/(R)-2-methylmalate dehydratase large subunit: leuC; 3-isopropylmalate/(R)-2-methylmalate dehydratase small subunit: XNC1_3114.
4) D-erythro-3-Methylmalate => 2-Oxobutanoate. 2-Oxobutanoate + CO2 + NADH + H+ <=> D-erythro-3-Methylmalate + NAD+ (R00994, EC 1.1.1.85). Catalysed by 3-isopropylmalate dehydrogenase: leuB (XNC1_1040).

Formaldehyde assimilation, ribulose monophosphate pathway (module M00345, partly present)
1) D-Ribulose 5-phosphate + Formaldehyde <=> D-arabino-Hex-3-ulose 6-phosphate. Reaction R05338. No gene is listed for this step.
2) D-arabino-Hex-3-ulose 6-phosphate <=> D-Fructose 6-phosphate. Reaction R05339. No gene is listed for this step.
3) D-Fructose 6-phosphate <=> D-Fructose 1,6-bisphosphate. ATP + D-Fructose 6-phosphate <=> ADP + D-Fructose 1,6-bisphosphate (R00756, EC 2.7.1.11). Catalysed by 6-phosphofructokinase 1: pfkA (XNC1_0100).
4) D-Fructose 1,6-bisphosphate <=> D-Glyceraldehyde 3-phosphate. D-Fructose 1,6-bisphosphate <=> Glycerone phosphate + D-Glyceraldehyde 3-phosphate (R01068, EC 4.1.2.13). Catalysed by fructose-bisphosphate aldolase, class II: fbaA (XNC1_3025); fructose-bisphosphate aldolase, class I: fbaB (XNC1_2688).

Further reactions
- N-Acetyl-L-citrulline => L-Citrulline. N-Acetyl-L-citrulline + H2O <=> Acetate + L-Citrulline (R09107, EC 3.5.1.16). Catalysed by acetylornithine deacetylase: argE.
- L-Threonine => 2-Oxobutanoate. L-Threonine <=> 2-Oxobutanoate + Ammonia (R00996, EC 4.3.1.19). Catalysed by threonine dehydratase: ilvA (XNC1_0372).
- O-Phospho-L-homoserine => L-Threonine. O-Phospho-L-homoserine + H2O <=> L-Threonine + Orthophosphate (R01466, EC 4.2.3.1). Catalysed by threonine synthase: thrC (XNC1_0694).
- Prephenate => L-Arogenate. Oxaloacetate + L-Arogenate <=> L-Aspartate + Prephenate (R01731, EC 2.6.1.57). Catalysed by aromatic-amino-acid transaminase: tyrB.
- L-Arogenate => L-Phenylalanine. L-Arogenate <=> L-Phenylalanine + H2O + CO2 (R00691, EC 4.2.1.51). Catalysed by chorismate mutase / prephenate dehydratase: pheA.
- D-Ribose 5-phosphate => 5-Phospho-alpha-D-ribose 1-diphosphate. ATP + D-Ribose 5-phosphate <=> AMP + 5-Phospho-alpha-D-ribose 1-diphosphate (R01049, EC 2.7.6.1). Catalysed by ribose-phosphate pyrophosphokinase: prs (XNC1_2107).
- L-Aspartate 4-semialdehyde => L-2,4-Diaminobutanoate. L-Glutamate + L-Aspartate 4-semialdehyde <=> 2-Oxoglutarate + L-2,4-Diaminobutanoate (R06977, EC 2.6.1.76). Catalysed by diaminobutyrate-2-oxoglutarate transaminase: XNC1_2470.
- 3-Methyl-2-oxobutanoic acid => alpha-Isopropylmalate. alpha-Isopropylmalate + CoA <=> Acetyl-CoA + 3-Methyl-2-oxobutanoic acid + H2O (R01213, EC 2.3.3.13). Catalysed by 2-isopropylmalate synthase: leuA (XNC1_1041).
- alpha-Isopropylmalate => (2R,3S)-3-Isopropylmalate. (2R,3S)-3-Isopropylmalate <=> alpha-Isopropylmalate (R10170, EC 4.2.1.33). Catalysed by 3-isopropylmalate/(R)-2-methylmalate dehydratase large subunit: leuC; 3-isopropylmalate/(R)-2-methylmalate dehydratase small subunit: XNC1_3114.
- (2R,3S)-3-Isopropylmalate => 4-Methyl-2-oxopentanoate. (2R,3S)-3-Isopropylmalate + NAD+ <=> 4-Methyl-2-oxopentanoate + CO2 + NADH + H+ (R10052, EC 1.1.1.85). Catalysed by 3-isopropylmalate dehydrogenase: leuB.
- L-Aspartate <=> Oxaloacetate. L-Aspartate + 2-Oxoglutarate <=> Oxaloacetate + L-Glutamate (R00355, EC 2.6.1.1). Catalysed by aspartate aminotransferase: XNC1_2154; aspartate aminotransferase: aspC.
- L-Aspartate => L-Asparagine. ATP + L-Aspartate + Ammonia <=> AMP + Diphosphate + L-Asparagine (R00483, EC 6.3.1.1). Catalysed by aspartate--ammonia ligase: asnA (XNC1_0037).
- L-Glutamate => L-Glutamine. ATP + L-Glutamate + Ammonia <=> ADP + Orthophosphate + L-Glutamine (R00253, EC 6.3.1.2). Catalysed by glutamine synthetase: glnA (XNC1_4409).
- L-Glutamine => L-Glutamate. 2 L-Glutamate + NADP+ <=> L-Glutamine + 2-Oxoglutarate + NADPH + H+ (R00114, EC 1.4.1.13). Catalysed by glutamate synthase (NADPH) large chain: gltB (XNC1_4168); glutamate synthase (NADPH) small chain: gltD (XNC1_4169).
- Glycine <=> L-Serine. 5,10-Methylenetetrahydrofolate + Glycine + H2O <=> Tetrahydrofolate + L-Serine (R00945, EC 2.1.2.1). Catalysed by glycine hydroxymethyltransferase: glyA (XNC1_3292), glyA (XNC1_4237).
- L-Serine => Pyruvate. L-Serine <=> Pyruvate + Ammonia (R00220, EC 4.3.1.17, 4.3.1.19). Catalysed by L-serine dehydratase: sdaA (XNC1_1930); threonine dehydratase: ilvA.
- 2-Oxoglutarate <=> L-Glutamate. L-Alanine + 2-Oxoglutarate <=> Pyruvate + L-Glutamate (R00258, EC 2.6.1.2). Catalysed by alanine-synthesizing transaminase: yfbQ (XNC1_2807).
- (S)-1-Pyrroline-5-carboxylate => L-Proline. L-Proline + NAD+ <=> (S)-1-Pyrroline-5-carboxylate + NADH + H+ (R01248, EC 1.5.1.2). Catalysed by pyrroline-5-carboxylate reductase: proC.
- O-Phospho-L-serine => L-Cysteine. O-Phospho-L-serine + Hydrogen sulfide <=> L-Cysteine + Orthophosphate (R07274, EC 2.5.1.47). Catalysed by cysteine synthase: XNC1_1083, cysK.
- O-Acetyl-L-serine => S-Sulfo-L-cysteine. O-Acetyl-L-serine + Thiosulfate <=> S-Sulfo-L-cysteine + Acetate (R03132, EC 2.5.1.144). Catalysed by S-sulfo-L-cysteine synthase (O-acetyl-L-serine-dependent): cysM (XNC1_3223).
- L-Histidinol => L-Histidine. L-Histidinol + 2 NAD+ + H2O <=> L-Histidine + 2 NADH + 2 H+ (R01158, EC 1.1.1.23). Catalysed by histidinol dehydrogenase: hisD.
- L-Leucine <=> 4-Methyl-2-oxopentanoate. L-Leucine + 2-Oxoglutarate <=> 4-Methyl-2-oxopentanoate + L-Glutamate (R01090, EC 2.6.1.42). Catalysed by branched-chain amino acid aminotransferase: ilvE.

Modules complete in this genome
- Valine/isoleucine biosynthesis, pyruvate => valine / 2-oxobutanoate => isoleucine (M00019)
- Serine biosynthesis, glycerate-3P => serine (M00020)
- Cysteine biosynthesis, serine => cysteine (M00021)
- Shikimate pathway, phosphoenolpyruvate + erythrose-4P => chorismate (M00022)
- Tryptophan biosynthesis, chorismate => tryptophan (M00023)
- Phenylalanine biosynthesis, chorismate => phenylpyruvate => phenylalanine (M00024)
- Tyrosine biosynthesis, chorismate => HPP => tyrosine (M00025)
- Histidine biosynthesis, PRPP => histidine (M00026)
- Ornithine biosynthesis, glutamate => ornithine (M00028)
- Citrate cycle, first carbon oxidation, oxaloacetate => 2-oxoglutarate (M00010)
- Glycolysis, core module involving three-carbon compounds (M00002)
- PRPP biosynthesis, ribose-5P => PRPP (M00005)
- Pentose phosphate pathway, non-oxidative phase, fructose-6P => ribose-5P (M00007)
- Proline biosynthesis, glutamate => proline (M00015)
- Lysine biosynthesis, succinyl-DAP pathway, aspartate => lysine (M00016)
- Methionine biosynthesis, aspartate => homoserine => methionine (M00017)
- Threonine biosynthesis, aspartate => homoserine => threonine (M00018)
- Isoleucine biosynthesis, threonine => 2-oxobutanoate => isoleucine (M00570)
- Leucine biosynthesis, 2-oxoisovalerate => 2-oxoisocaproate (M00432)
- Arginine biosynthesis, ornithine => arginine (M00844)
